. (ModelSEED/MicrobiomeNotebooks): genome-scale metabolic model of Alistipes finegoldii DSM 17242
File Alistipes-finegoldii-DSM-17242 in the GitHub repository ModelSEED/MicrobiomeNotebooks.

The model has 1071 reactions, 1064 metabolites and 637 genes. Metabolites by compartment: cytosol 983, extracellular 81.
The model file names no subsystems; reactions are grouped by the subsystem or pathway that their identifiers have in BiGG, VMH, KEGG or MetaCyc, so a group may be only a fragment of its pathway.

Subsystems (reactions, genes):
- Reactions with no subsystem: 240, 204
- Transport: 91, 75
- Exchange and demand reactions: 84, 0
- Purine metabolism: 61, 43
- Pyrimidine metabolism: 54, 28
- Fatty acid biosynthesis: 37, 16
- Arginine and proline metabolism: 21, 19
- Galactose metabolism: 18, 17
- Glycine, serine and threonine metabolism: 18, 20
- Phenylalanine, tyrosine and tryptophan biosynthesis: 17, 11
- Glycolysis / Gluconeogenesis: 16, 23
- Folate biosynthesis: 15, 11
- Histidine metabolism: 15, 14
- Alanine, aspartate and glutamate metabolism: 15, 24
- Lysine biosynthesis: 15, 10
- Valine, leucine and isoleucine biosynthesis: 14, 9
- Cysteine and methionine metabolism: 14, 10
- Pantothenate and CoA biosynthesis: 13, 7
- Nicotinate and nicotinamide metabolism: 13, 13
- Terpenoid backbone biosynthesis: 12, 7
- Lipopolysaccharide biosynthesis: 12, 14
- Amino sugar and nucleotide sugar metabolism: 11, 11
- Methane metabolism: 10, 5
- Riboflavin metabolism: 10, 7
- One carbon pool by folate: 10, 8
- Porphyrin and chlorophyll metabolism: 10, 4
- Starch and sucrose metabolism: 9, 21
- Fatty Acid Degradation: 9, 2
- Pyruvate metabolism: 9, 7
- Pentose phosphate pathway: 8, 10
- biotin biosynthesis I: 8, 9
- Streptomycin biosynthesis: 7, 11
- Vitamin B6 metabolism: 7, 6
- Glycerophospholipid metabolism: 7, 12
- Propanoate metabolism: 7, 7
- Tryptophan metabolism: 7, 1
- Benzoate degradation: 7, 1
- Peptidoglycan biosynthesis: 6, 5
- Pentose and glucuronate interconversions: 6, 5
- methanofuran biosynthesis: 6, 0
- archaetidylserine and archaetidylethanolamine biosynthesis: 6, 0
- Citrate cycle (TCA cycle): 5, 11
- Valine, leucine and isoleucine degradation: 5, 5
- Lysine degradation: 4, 3
- Fructose and mannose metabolism: 4, 3
- Biotin metabolism: 4, 2
- Ubiquinone and other terpenoid-quinone biosynthesis: 4, 7
- Butanoate metabolism: 4, 6
- Thiamine metabolism: 4, 3
- superpathway of chorismate metabolism: 3, 3
- Taurine and hypotaurine metabolism: 3, 1
- D-Glutamine and D-glutamate metabolism: 3, 3
- Glyoxylate and dicarboxylate metabolism: 3, 2
- beta-Alanine metabolism: 3, 3
- Glycerolipid metabolism: 3, 2
- Inositol phosphate metabolism: 2, 1
- Phenylalanine metabolism: 2, 5
- Carbon fixation in photosynthetic organisms: 2, 4
- Sulfur metabolism: 2, 5
- Tyrosine metabolism: 2, 1
- D-Alanine metabolism: 2, 2
- long-chain fatty acid activation: 2, 3
- coenzyme M biosynthesis I: 2, 0
- thiazole biosynthesis II (aerobic bacteria): 2, 0
- factor 420 biosynthesis: 2, 0
- archaetidylinositol biosynthesis: 2, 0
- superpathway of (Kdo)2-lipid A biosynthesis: 1, 1
- Steroid hormone biosynthesis: 1, 4
- L-lysine biosynthesis I: 1, 1
- superoxide radicals degradation: 1, 2
- choline-O-sulfate degradation: 1, 2
- rubber biosynthesis: 1, 1
- glycerol degradation V: 1, 1
- Glutathione metabolism: 1, 3
- superpathway of methylglyoxal degradation: 1, 1
- vancomycin resistance I: 1, 1
- enterobacterial common antigen biosynthesis: 1, 1
- aerobic respiration I (cytochrome c): 1, 3
- Carbon fixation pathways in prokaryotes: 1, 2
- Aminobenzoate degradation: 1, 2
- superpathway of histidine, purine, and pyrimidine biosynthesis: 1, 2
- 9-decynoate biosynthesis: 1, 3
- sedoheptulose bisphosphate bypass: 1, 2
- superpathway of purine nucleotides de novo biosynthesis II: 1, 1
- lactate biosynthesis (archaea): 1, 1
- pyruvate fermentation to acetate and lactate I: 1, 1
- S-methyl-5'-thioadenosine degradation III: 1, 1
- superpathway of branched chain amino acid biosynthesis: 1, 1
- coenzyme B/coenzyme M regeneration III (coenzyme F420-dependent): 1, 3
- ATP biosynthesis: 1, 7
- nitrate reduction I (denitrification): 1, 1
- prenylated FMNH2 biosynthesis: 1, 1
- methylerythritol phosphate pathway I: 1, 1
- superpathway of menaquinol-8 biosynthesis II: 1, 1
- lipoate biosynthesis and incorporation III (Bacillus): 1, 1
- Entner-Doudoroff pathway III (semi-phosphorylative): 1, 1
- coenzyme M biosynthesis II: 1, 1
- thioredoxin pathway: 1, 1
- glycogen degradation I: 1, 1
- thiazole component of thiamine diphosphate biosynthesis I: 1, 1
- tetrahydromethanopterin biosynthesis: 1, 1
- phosphopantothenate biosynthesis III (archaebacteria): 1, 1
- Nitrogen metabolism: 1, 0
- aminopropanol phosphate biosynthesis II: 1, 0
- L-lysine degradation VII: 1, 0
- gallate degradation II: 1, 0
- thiamine diphosphate biosynthesis I (E. coli): 1, 0
- thiazole biosynthesis I (facultative anaerobic bacteria): 1, 0

Biomass reaction GramNegativeBiomass: 0.0332 DNA + 0.6256 Protein + 0.2202 mRNA + 0.00548423 CoM + 0.00548423 5-O-({[(2S)-1-{[(1S)-1-carboxylato-4-{[(1S)-1-carboxylato-4-{[(1S)-1,3-dicarboxylatopropyl]amino}-4-oxobutyl]amino}-4-oxobutyl]amino}-1-oxopropan-2-yl]oxy}phosphinato)-1-deoxy-1-(8-hydroxy-2,4-dioxo-2H-pyrimido[4,5-b]quinolin-3-id-10(4H)-yl)-D-ribitol + 0.00548423 Calomide + 0.00548423 HTP + 0.00548423 Tetrahydrofolate + 0.00548423 Acetyl-CoA + 0.00548423 CoA + 0.00548423 NAD + 0.00548423 NADH + 0.00548423 NADP + 0.00548423 NADPH + 0.00548423 Succinyl-CoA + 0.00548423 methanofuran b + 0.00548423 Putrescine + 0.00548423 Spermidine + 0.00548423 ACP + 0.0106068 2,3-bis-O-geranylgeranyl-sn-glycero-1-phosphoethanolamine + 0.0106068 (2S)-2,3-bis{[(3R,7R,11R)-3,7,11,15-tetramethylhexadecyl]oxy}propyl (1S,2R,3S,4S,5R,6R)-2,3,4,6-tetrahydroxy-5-(phosphonatooxy)cyclohexyl phosphate + 0.0106068 2,3-O-diphytanyl-sn-glycero-1-phospho-myo-inositol + 0.0106068 2,3-O-phytanyl-sn-glycero-1-phosphoethanolamine + 0.0106068 (2S,8S,12E,16E,20E)-2-azaniumyl-13,17,21,25-tetramethyl-5-oxido-8-{[(2E,6E,10E)-3,7,11,15-tetramethylhexadeca-2,6,10,14-tetraen-1-yl]oxy}-4,6,10-trioxa-5-phosphahexacosa-12,16,20,24-tetraen-1-oate 5-oxide + 0.0106068 (2S,8S,13R,17R,21R)-2-azaniumyl-13,17,21,25-tetramethyl-5-oxido-8-{[(3R,7R,11R)-3,7,11,15-tetramethylhexadecyl]oxy}-4,6,10-trioxa-5-phosphahexacosan-1-oate 5-oxide + 0.00432681 UDP-glucose + 0.00432681 UDP-galactose + 0.00432681 UDP-N-acetyl-D-galactosamine + 0.00432681 UDPglucuronate + 40 ATP + 40 H2O => 0.00548423 Dimethylbenzimidazole + 0.00548423 Cobinamide + 39.9945 ADP + 0.00548423 apo-ACP + 39.9945 Phosphate + 40 H+ + Biomass